A KEGG organism pathway
Organism: Candidatus Mycosynbacter amalyticus (Prokaryotes > Bacteria > Bacteria incertae sedis > Mycosynbacter)
Projected from a reference pathway through KEGG orthologs, so not all of it need apply to this organism.
Only part of this genome's gene assignments is listed here.

Reaction sequence 1 (genes listed for only part of it)
1) D-Glucose 1-phosphate <=> dTDP-glucose. dTTP + D-Glucose 1-phosphate <=> Diphosphate + dTDP-glucose (R02328, EC 2.7.7.24). Catalysed by glucose-1-phosphate thymidylyltransferase: rfbA (GII36_05750).
2) dTDP-glucose <=> dTDP-4-oxo-6-deoxy-D-glucose. dTDP-glucose <=> dTDP-4-oxo-6-deoxy-D-glucose + H2O (R06513, EC 4.2.1.46). Catalysed by dTDP-glucose 4,6-dehydratase: rfbB (GII36_05705).
3) dTDP-4-oxo-6-deoxy-D-glucose <=> dTDP-4-dehydro-beta-L-rhamnose. Reaction R06514.
4) dTDP-4-dehydro-beta-L-rhamnose <=> dTDP-L-rhamnose. Reaction R02777.

Reaction sequence 2
1) ADP <=> dADP. dADP + Thioredoxin disulfide + H2O <=> Thioredoxin + ADP (R02017, EC 1.17.4.1). Catalysed by ribonucleoside-diphosphate reductase beta chain: GII36_00480.
2) dADP <=> dATP. ATP + dADP <=> ADP + dATP (R01137, EC 2.7.4.6). Catalysed by nucleoside-diphosphate kinase: GII36_00990.
3) New starting compound: GDP <=> dGDP. dGDP + Thioredoxin disulfide + H2O <=> GDP + Thioredoxin (R02019, EC 1.17.4.1). Catalysed by ribonucleoside-diphosphate reductase beta chain: GII36_00480.
4) dGDP <=> dGTP. ATP + dGDP <=> ADP + dGTP (R01857, EC 2.7.4.6). Catalysed by nucleoside-diphosphate kinase: GII36_00990.
5) New starting compound: CDP <=> dCDP. dCDP + Thioredoxin disulfide + H2O <=> Thioredoxin + CDP (R02024, EC 1.17.4.1). Catalysed by ribonucleoside-diphosphate reductase beta chain: GII36_00480.
6) dCDP <=> dCTP. ATP + dCDP <=> ADP + dCTP (R02326, EC 2.7.4.6). Catalysed by nucleoside-diphosphate kinase: GII36_00990.
7) New starting compound: UDP <=> dUDP. dUDP + Thioredoxin disulfide + H2O <=> Thioredoxin + UDP (R02018, EC 1.17.4.1). Catalysed by ribonucleoside-diphosphate reductase beta chain: GII36_00480.
8) dUDP <=> dUTP. ATP + dUDP <=> ADP + dUTP (R02331, EC 2.7.4.6). Catalysed by nucleoside-diphosphate kinase: GII36_00990.

Reaction sequence 3 (genes listed for only part of it)
1) UMP <=> UDP. ATP + UMP <=> ADP + UDP (R00158, EC 2.7.4.22). Catalysed by uridylate kinase: pyrH (GII36_02410).
2) UDP <=> UTP. ATP + UDP <=> ADP + UTP (R00156, EC 2.7.4.6). Catalysed by nucleoside-diphosphate kinase: GII36_00990.
3) UTP <=> CTP. Reaction R00571 or R00573.
4) CTP <=> CDP. ATP + CDP <=> ADP + CTP (R00570, EC 2.7.4.6). Catalysed by nucleoside-diphosphate kinase: GII36_00990.

Further reactions
- Succinate <=> Succinyl-CoA. ATP + Succinate + CoA <=> ADP + Orthophosphate + Succinyl-CoA (R00405, EC 6.2.1.5). Catalysed by succinyl-CoA synthetase alpha subunit: sucD (GII36_05840).
- 3-Phospho-D-glycerate <=> 3-Phospho-D-glyceroyl phosphate. ATP + 3-Phospho-D-glycerate <=> ADP + 3-Phospho-D-glyceroyl phosphate (R01512, EC 2.7.2.3). Catalysed by phosphoglycerate kinase: pgk (GII36_04500).
- 3-Phospho-D-glyceroyl phosphate <=> D-Glyceraldehyde 3-phosphate. D-Glyceraldehyde 3-phosphate + Orthophosphate + NAD+ <=> 3-Phospho-D-glyceroyl phosphate + NADH + H+ (R01061, EC 1.2.1.12). Catalysed by glyceraldehyde 3-phosphate dehydrogenase (phosphorylating): gap (GII36_03685).
- D-Fructose 6-phosphate + D-Glyceraldehyde 3-phosphate <=> D-Erythrose 4-phosphate + D-Xylulose 5-phosphate (R01067, EC 2.2.1.1). Catalysed by transketolase: GII36_03665.
- Sedoheptulose 7-phosphate + D-Glyceraldehyde 3-phosphate <=> D-Ribose 5-phosphate + D-Xylulose 5-phosphate (R01641, EC 2.2.1.1). Catalysed by transketolase: GII36_03665.
- Phosphoenolpyruvate <=> Pyruvate. ATP + Pyruvate <=> ADP + Phosphoenolpyruvate (R00200, EC 2.7.1.40). Catalysed by pyruvate kinase: pyk (GII36_04505).
- Glycine <=> L-Serine. 5,10-Methylenetetrahydrofolate + Glycine + H2O <=> Tetrahydrofolate + L-Serine (R00945, EC 2.1.2.1). Catalysed by glycine hydroxymethyltransferase: GII36_04650.
- dUTP <=> dUMP. dUTP + H2O <=> dUMP + Diphosphate (R02100, EC 3.6.1.23). Catalysed by dUTP diphosphatase: GII36_00645.
- dTDP <=> dTTP. ATP + dTDP <=> ADP + dTTP (R02093, EC 2.7.4.6). Catalysed by nucleoside-diphosphate kinase: GII36_00990.
- D-Fructose 6-phosphate <=> D-Glucosamine 6-phosphate. L-Glutamine + D-Fructose 6-phosphate <=> L-Glutamate + D-Glucosamine 6-phosphate (R00768, EC 2.6.1.16). Catalysed by glutamine---fructose-6-phosphate transaminase (isomerizing): glmS (GII36_05690).
- ADP <=> ATP. ATP + NDP <=> ADP + Nucleoside triphosphate (R00331, EC 2.7.4.6). Catalysed by nucleoside-diphosphate kinase: GII36_00990.
- GDP <=> GTP. ATP + GDP <=> ADP + GTP (R00330, EC 2.7.4.6). Catalysed by nucleoside-diphosphate kinase: GII36_00990.
- UDP-alpha-D-galactose <=> UDP-glucose. UDP-glucose <=> UDP-alpha-D-galactose (R00291, EC 5.1.3.2). Catalysed by UDP-glucose 4-epimerase: galE (GII36_05700).
- (R)-Lactate <=> Methylglyoxal. (R)-Lactate <=> Methylglyoxal + H2O (R09796, EC 4.2.1.130). Catalysed by D-lactate dehydratase / protein deglycase: hchA (GII36_00310).
- Phosphoenolpyruvate <=> Pyruvate. Nucleoside triphosphate + Pyruvate <=> NDP + Phosphoenolpyruvate (R02320, EC 2.7.1.40). Catalysed by pyruvate kinase: pyk.
- Itaconate <=> Itaconyl-CoA. ATP + Itaconate + CoA <=> ADP + Orthophosphate + Itaconyl-CoA (R02404, EC 6.2.1.5). Catalysed by succinyl-CoA synthetase alpha subunit: sucD.
- GDP <=> GTP. GTP + Pyruvate <=> GDP + Phosphoenolpyruvate (R00430, EC 2.7.1.40). Catalysed by pyruvate kinase: pyk.
- dATP <=> dADP. dATP + Pyruvate <=> dADP + Phosphoenolpyruvate (R01138, EC 2.7.1.40). Catalysed by pyruvate kinase: pyk.
- L-Serine <=> 5,10-Methylenetetrahydromethanopterin. L-Serine + 5,6,7,8-Tetrahydromethanopterin <=> 5,10-Methylenetetrahydromethanopterin + Glycine + H2O (R09099, EC 2.1.2.1). Catalysed by glycine hydroxymethyltransferase: GII36_04650.
- alpha,alpha-Trehalose <=> D-Glucose. alpha,alpha-Trehalose + H2O <=> 2 D-Glucose (R00010, EC 3.2.1.28). Catalysed by alpha,alpha-trehalase: treF (GII36_04025).
- dGDP <=> dGTP. dGTP + Pyruvate <=> dGDP + Phosphoenolpyruvate (R01858, EC 2.7.1.40). Catalysed by pyruvate kinase: pyk.
- Starch <=> Dextrin. Starch <=> Dextrin + Maltose (R02112, EC 3.2.1.1). Catalysed by alpha-amylase: GII36_02930.
- Maltodextrin <=> Maltose. Maltodextrin + H2O <=> Maltose (R11262, EC 3.2.1.1). Catalysed by alpha-amylase: GII36_02930.
- Cys-Gly <=> Glycine + L-Cysteine. Cys-Gly + H2O <=> L-Cysteine + Glycine (R00899, EC 3.4.11.2). Catalysed by aminopeptidase N: GII36_03550.
- R-S-Cysteinylglycine <=> S-Substituted L-cysteine. R-S-Cysteinylglycine + H2O <=> S-Substituted L-cysteine + Glycine (R04951, EC 3.4.11.2). Catalysed by aminopeptidase N: GII36_03550.
- ITP <=> IDP. ITP + H2O <=> IDP + Orthophosphate (R00719, EC 3.6.1.73). Catalysed by inosine/xanthosine triphosphatase: GII36_05350.
- ITP <=> IDP. ATP + IDP <=> ADP + ITP (R00722, EC 2.7.4.6). Catalysed by nucleoside-diphosphate kinase: GII36_00990.
- Glutaminyl-tRNA <=> L-Glutamyl-tRNA(Gln). Glutaminyl-tRNA + L-Glutamate + Orthophosphate + ADP <=> L-Glutamyl-tRNA(Gln) + L-Glutamine + ATP + H2O (R03905, EC 6.3.5.7). Catalysed by aspartyl-tRNA(Asn)/glutamyl-tRNA(Gln) amidotransferase subunit A: gatA (GII36_03620); aspartyl-tRNA(Asn)/glutamyl-tRNA(Gln) amidotransferase subunit B: gatB (GII36_03610); aspartyl-tRNA(Asn)/glutamyl-tRNA(Gln) amidotransferase subunit C: gatC (GII36_03625).

Other genes on the map
- GII36_05525: hypothetical protein [K02115]
- cyoC (GII36_02050): cytochrome o ubiquinol oxidase subunit III [K02299]

The pathway described above: Metabolic pathways - Candidatus Mycosynbacter amalyticus
KEGG pathway mama01100
Class: Pathway map

Modules complete in this genome
- dTDP-L-Rha biosynthesis, Glc-1P => dTDP-L-Rha (M00793)
